One subsystem of iThom (maureencarey/paradigm), a genome-scale metabolic model of an organism or community that the file does not name: 4 reactions.
The model file names no subsystems; reactions are grouped by the subsystem or pathway that their identifiers have in BiGG, VMH, KEGG or MetaCyc, so a group may be only a fragment of its pathway.

- ATP + CoA + Octadecadienoate n C182 → AMP + Octadecynoyl CoA n C182CoA + Diphosphate in the cytoplasm. Fatty acid  CoA ligase  octadecynoate, no gene assigned.
- (S)-3-Hydroxyacyl-CoA + NAD+ → 3-Oxoacyl-CoA + H+ + NADH in the cytoplasm. HACDp (EC 1.1.1.211, 1.1.1.35), no gene assigned.
- ATP + Holo-[carboxylase] + Bicarbonate → ADP + Carboxybiotin-carboxyl-carrier protein + H+ + Phosphate in the cytoplasm. Biotin carboxylase (EC 6.4.1.1, 6.3.4.14), no gene assigned.
- Acetyl-CoA + Carboxybiotin-carboxyl-carrier protein + H+ → Holo-[carboxylase] + Malonyl CoA in the cytoplasm. Acetyl-CoA carboxylase (biotin-dependent) (EC 6.4.1.2), no gene assigned.

Subsystem: Fatty acid biosynthesis